Genome-scale model of Yarrowia lipolytica W29 (yhong075-sketch/iyali26_gem): Sphingolipid metabolism
Organism: Yarrowia lipolytica
105 reactions and 15 genes.

1. IPS phospholipase C (R427)
   H2O + Mannose inositol phosphorylceramide ceramide 3 26C -> Ceramide 1-phosphate + 1D-myo-Inositol 1-phosphate  (endoplasmic reticulum)
   Genes: COBRAProtein448

2. ceramide-1 hydroxylase (24C) (R198)
   Ps hs 18 1 18 1 + Nicotinamide adenine dinucleotide phosphate - reduced + Ceramide 1-phosphate + Oxypurinol -> Nicotinamide adenine dinucleotide phosphate + Ceramide 1-phosphate(2-) + H2O  (endoplasmic reticulum)
   Genes: COBRAProtein231

3. ceramide-3 synthase (24C) (R206)
   Ps hs 18 1 18 1 + Nicotinamide adenine dinucleotide phosphate - reduced + Oxypurinol + Ceramide 1-phosphate(2-) -> Nicotinamide adenine dinucleotide phosphate + H2O + Trihexosyl ceramide  (endoplasmic reticulum)
   Genes: COBRAProtein232

4. ceramide-4 synthase (24C) (R208)
   Ps hs 18 1 18 1 + Nicotinamide adenine dinucleotide phosphate - reduced + Oxypurinol + Trihexosyl ceramide -> Nicotinamide adenine dinucleotide phosphate + H2O + Trihexosyl ceramide  (endoplasmic reticulum)
   Genes: COBRAProtein232

5. dihydroceramidase (R269)
   Ceramide 1-phosphate(2-) -> Phytosphingosine + Lignoceric acid  (endoplasmic reticulum)
   Genes: COBRAProtein275

6. ceramide-2 synthase (24C) (R204)
   3-oxo-tetracosanoyl-CoA + Phytosphingosine -> Ps hs 18 1 18 1 + Coenzyme A + Ceramide 1-phosphate(2-)  (endoplasmic reticulum)
   Genes: COBRAProtein233

7. 3-dehydrosphinganine reductase (R37), EC 1.1.1.102
   3 Dehydrosphinganine + 2 Ps hs 18 1 18 1 + Nicotinamide adenine dinucleotide phosphate - reduced -> Nicotinamide adenine dinucleotide phosphate + Sphinganine  (endoplasmic reticulum)
   Genes: COBRAProtein42

8. ceramide-1 synthase (24C) (R202)
   Sphinganine + 3-oxo-tetracosanoyl-CoA -> Ps hs 18 1 18 1 + Coenzyme A + Ceramide 1-phosphate  (endoplasmic reticulum)
   Genes: COBRAProtein233

9. ceramide-1 hydroxylase (24C) (R199)
   Ps hs 18 1 18 1 + Nicotinamide adenine dinucleotide phosphate - reduced + Ceramide 1-phosphate + Oxypurinol -> Nicotinamide adenine dinucleotide phosphate + H2O + Ceramide 1-phosphate(2-)  (endoplasmic reticulum)
   Genes: COBRAProtein232

10. ceramide-1 hydroxylase (26C) (R200)
   Ps hs 18 1 18 1 + Nicotinamide adenine dinucleotide phosphate - reduced + Oxypurinol + Ceramide 1-phosphate -> Nicotinamide adenine dinucleotide phosphate + H2O + Ceramide 1-phosphate(2-)  (endoplasmic reticulum)
   Genes: COBRAProtein231

11. ceramide-3 synthase (26C) (R207)
   Ps hs 18 1 18 1 + Nicotinamide adenine dinucleotide phosphate - reduced + Oxypurinol + Ceramide 1-phosphate(2-) -> Nicotinamide adenine dinucleotide phosphate + H2O + Trihexosyl ceramide  (endoplasmic reticulum)
   Genes: COBRAProtein232

12. ceramide-4 synthase (26C) (R209)
   Ps hs 18 1 18 1 + Nicotinamide adenine dinucleotide phosphate - reduced + Oxypurinol + Trihexosyl ceramide -> Nicotinamide adenine dinucleotide phosphate + H2O + Trihexosyl ceramide  (endoplasmic reticulum)
   Genes: COBRAProtein232

13. dihydroceramidase (R270)
   Ceramide 1-phosphate(2-) -> Phytosphingosine + M-Cresotic acid  (endoplasmic reticulum)
   Genes: COBRAProtein275

14. ceramide-2 synthase (26C) (R205), EC 2.3.1.24
   Hexacosanoyl-CoA + Phytosphingosine -> Ps hs 18 1 18 1 + Coenzyme A + Ceramide 1-phosphate(2-)  (endoplasmic reticulum)
   Genes: COBRAProtein233

15. ceramide-1 hydroxylase (26C) (R201)
   Ps hs 18 1 18 1 + Nicotinamide adenine dinucleotide phosphate - reduced + Oxypurinol + Ceramide 1-phosphate -> Nicotinamide adenine dinucleotide phosphate + H2O + Ceramide 1-phosphate(2-)  (endoplasmic reticulum)
   Genes: COBRAProtein232

16. phytosphingosine synthesis (R664), EC 2.7.1.17
   Ps hs 18 1 18 1 + Nicotinamide adenine dinucleotide phosphate - reduced + Sphinganine + Oxypurinol -> Nicotinamide adenine dinucleotide phosphate + H2O + Phytosphingosine  (endoplasmic reticulum)
   Genes: COBRAProtein231

17. phytoceramidase (R661)
   Phytosphingosine + Lignoceric acid -> Ceramide 1-phosphate(2-)  (endoplasmic reticulum)
   Genes: COBRAProtein275

18. phytoceramidase (R662), EC 3.5.1.23
   Phytosphingosine + M-Cresotic acid -> Ceramide 1-phosphate(2-)  (endoplasmic reticulum)
   Genes: COBRAProtein275

19. sphingolipid long chain base kinase (phytosphingosine) (R733), EC 2.7.1.91
   Phytosphingosine + ATP -> Ps hs 18 1 18 1 + Phytosphingosine-1-Phosphate + ADP  (endoplasmic reticulum)
   Genes: COBRAProtein625

20. dihydroceramide, NADPH: oxygen oxidoreductase (R2136)
   Ps hs 18 1 18 1 + Nicotinamide adenine dinucleotide phosphate - reduced + Oxypurinol + Dihydroceramide -> Nicotinamide adenine dinucleotide phosphate + H2O + Phytoceramide  (endoplasmic reticulum)
   Genes: COBRAProtein231

21. Phytosphingosine phosphate lyase (R663)
   Phytosphingosine-1-Phosphate -> 2-Hydroxyhexadecanal + Phosphatidylethanolamine  (endoplasmic reticulum)
   Genes: COBRAProtein583

22. sphingoid base-phosphate phosphatase (phytosphingosine 1-phosphate) (R731), EC 3.1.3.4
   H2O + Phytosphingosine-1-Phosphate -> Phytosphingosine + Phosphate  (endoplasmic reticulum)
   Genes: COBRAProtein624

23. dihydroceramidase (R268)
   Sphinganine + M-Cresotic acid <-> Ceramide 1-phosphate  (endoplasmic reticulum)
   Genes: COBRAProtein275

24. dihydroceramidase (R267)
   Sphinganine + Lignoceric acid <-> Ceramide 1-phosphate  (endoplasmic reticulum)
   Genes: COBRAProtein275

25. acyl-CoA:sphingosine N-acyltransferase (R2134)
   Ceramide 1-phosphate + Acyl-CoA -> Coenzyme A + Dihydroceramide  (endoplasmic reticulum)
   Genes: COBRAProtein233 or COBRAProtein1019

26. ceramide-1 synthase (26C) (R203), EC 2.3.1.24
   Sphinganine + Hexacosanoyl-CoA -> Ps hs 18 1 18 1 + Coenzyme A + Ceramide 1-phosphate  (endoplasmic reticulum)
   Genes: COBRAProtein233

27. sphingolipid long chain base kinase (sphinganine) (R734), EC 2.7.1.91
   Sphinganine + ATP -> Ps hs 18 1 18 1 + Sphingosine 1-phosphate + ADP  (endoplasmic reticulum)
   Genes: COBRAProtein625

28. sphinganine phosphate lyase (R730), EC 4.1.2.27
   Sphingosine 1-phosphate -> Phosphatidylethanolamine + Hexadecanal  (endoplasmic reticulum)
   Genes: COBRAProtein583

29. sphingoid base-phosphate phosphatase (sphinganine 1-phosphatase) (R732), EC 3.1.3.4
   H2O + Sphingosine 1-phosphate -> Sphinganine + Phosphate  (endoplasmic reticulum)
   Genes: COBRAProtein624

30. IPS phospholipase C (R428)
   H2O + Mannose inositol phosphorylceramide ceramide 3 26C -> Ceramide 1-phosphate + 1D-myo-Inositol 1-phosphate  (endoplasmic reticulum)
   Genes: COBRAProtein448

31. IPS phospholipase C (R429)
   H2O + Mannose inositol phosphorylceramide ceramide 3 26C -> Ceramide 1-phosphate(2-) + 1D-myo-Inositol 1-phosphate  (endoplasmic reticulum)
   Genes: COBRAProtein448

32. IPS phospholipase C (R430)
   H2O + Mannose inositol phosphorylceramide ceramide 3 26C -> Ceramide 1-phosphate(2-) + 1D-myo-Inositol 1-phosphate  (endoplasmic reticulum)
   Genes: COBRAProtein448

33. IPS phospholipase C (R431)
   H2O + Mannose inositol phosphorylceramide ceramide 3 26C -> Ceramide 1-phosphate(2-) + 1D-myo-Inositol 1-phosphate  (endoplasmic reticulum)
   Genes: COBRAProtein448

34. IPS phospholipase C (R432)
   H2O + Mannose inositol phosphorylceramide ceramide 3 26C -> Ceramide 1-phosphate(2-) + 1D-myo-Inositol 1-phosphate  (endoplasmic reticulum)
   Genes: COBRAProtein448

35. IPS phospholipase C (R433)
   H2O + Mannose inositol phosphorylceramide ceramide 3 26C -> Trihexosyl ceramide + 1D-myo-Inositol 1-phosphate  (endoplasmic reticulum)
   Genes: COBRAProtein448

36. IPS phospholipase C (R434)
   H2O + Mannose inositol phosphorylceramide ceramide 3 26C -> Trihexosyl ceramide + 1D-myo-Inositol 1-phosphate  (endoplasmic reticulum)
   Genes: COBRAProtein448

37. IPS phospholipase C (R435)
   H2O + Mannose inositol phosphorylceramide ceramide 3 26C -> Trihexosyl ceramide + 1D-myo-Inositol 1-phosphate  (endoplasmic reticulum)
   Genes: COBRAProtein448

38. IPS phospholipase C (R436)
   H2O + Mannose inositol phosphorylceramide ceramide 3 26C -> Trihexosyl ceramide + 1D-myo-Inositol 1-phosphate  (endoplasmic reticulum)
   Genes: COBRAProtein448

39. IPS phospholipase C (R437)
   H2O + Phosphatidylinositol mannoside (tuberculosis) -> Ceramide 1-phosphate + 1D-myo-Inositol 1-phosphate  (endoplasmic reticulum)
   Genes: COBRAProtein448

40. IPS phospholipase C (R438)
   H2O + Phosphatidylinositol mannoside (tuberculosis) -> Ceramide 1-phosphate + 1D-myo-Inositol 1-phosphate  (endoplasmic reticulum)
   Genes: COBRAProtein448

41. IPS phospholipase C (R439)
   H2O + Mannose inositol phosphorylceramide ceramide 3 26C -> Ceramide 1-phosphate(2-) + 1D-myo-Inositol 1-phosphate  (endoplasmic reticulum)
   Genes: COBRAProtein448

42. IPS phospholipase C (R440)
   H2O + Mannose inositol phosphorylceramide ceramide 3 26C -> Ceramide 1-phosphate(2-) + 1D-myo-Inositol 1-phosphate  (endoplasmic reticulum)
   Genes: COBRAProtein448

43. IPS phospholipase C (R441)
   H2O + Mannose inositol phosphorylceramide ceramide 3 26C -> Ceramide 1-phosphate(2-) + 1D-myo-Inositol 1-phosphate  (endoplasmic reticulum)
   Genes: COBRAProtein448

44. IPS phospholipase C (R442)
   H2O + Mannose inositol phosphorylceramide ceramide 3 26C -> Ceramide 1-phosphate(2-) + 1D-myo-Inositol 1-phosphate  (endoplasmic reticulum)
   Genes: COBRAProtein448

45. IPS phospholipase C (R443)
   H2O + Phosphatidylinositol mannoside (tuberculosis) -> Trihexosyl ceramide + 1D-myo-Inositol 1-phosphate  (endoplasmic reticulum)
   Genes: COBRAProtein448

46. IPS phospholipase C (R444)
   H2O + Phosphatidylinositol mannoside (tuberculosis) -> Trihexosyl ceramide + 1D-myo-Inositol 1-phosphate  (endoplasmic reticulum)
   Genes: COBRAProtein448

47. IPS phospholipase C (R445)
   H2O + Phosphatidylinositol mannoside (tuberculosis) -> Trihexosyl ceramide + 1D-myo-Inositol 1-phosphate  (endoplasmic reticulum)
   Genes: COBRAProtein448

48. IPS phospholipase C (R446)
   H2O + Phosphatidylinositol mannoside (tuberculosis) -> Trihexosyl ceramide + 1D-myo-Inositol 1-phosphate  (endoplasmic reticulum)
   Genes: COBRAProtein448

49. IPS phospholipase C (R447)
   H2O + CDP-Inositol -> 1D-myo-Inositol 3-phosphate + Ceramide 1-phosphate  (mitochondria)
   Genes: COBRAProtein448

50. IPS phospholipase C (R448)
   H2O + CDP-Inositol -> 1D-myo-Inositol 3-phosphate + Ceramide 1-phosphate  (mitochondria)
   Genes: COBRAProtein448

51. IPS phospholipase C (R449)
   H2O + CDP-Inositol -> 1D-myo-Inositol 3-phosphate + Ceramide 1-phosphate(2-)  (mitochondria)
   Genes: COBRAProtein448

52. IPS phospholipase C (R450)
   H2O + CDP-Inositol -> 1D-myo-Inositol 3-phosphate + Ceramide 1-phosphate(2-)  (mitochondria)
   Genes: COBRAProtein448

53. IPS phospholipase C (R451)
   H2O + CDP-Inositol -> 1D-myo-Inositol 3-phosphate + Ceramide 1-phosphate(2-)  (mitochondria)
   Genes: COBRAProtein448

54. IPS phospholipase C (R452)
   H2O + CDP-Inositol -> 1D-myo-Inositol 3-phosphate + Ceramide 1-phosphate(2-)  (mitochondria)
   Genes: COBRAProtein448

55. IPS phospholipase C (R453)
   H2O + CDP-Inositol -> 1D-myo-Inositol 3-phosphate + Trihexosyl ceramide  (mitochondria)
   Genes: COBRAProtein448

56. IPS phospholipase C (R454)
   H2O + CDP-Inositol -> 1D-myo-Inositol 3-phosphate + Trihexosyl ceramide  (mitochondria)
   Genes: COBRAProtein448

57. IPS phospholipase C (R455)
   H2O + CDP-Inositol -> 1D-myo-Inositol 3-phosphate + Trihexosyl ceramide  (mitochondria)
   Genes: COBRAProtein448

58. IPS phospholipase C (R456)
   H2O + CDP-Inositol -> 1D-myo-Inositol 3-phosphate + Trihexosyl ceramide  (mitochondria)
   Genes: COBRAProtein448

59. IPS phospholipase C (R457)
   H2O + Mannose inositol phosphorylceramide ceramide 3 26C -> Ceramide 1-phosphate + 1D-myo-Inositol 1-phosphate  (mitochondria)
   Genes: COBRAProtein448

60. IPS phospholipase C (R458)
   H2O + Mannose inositol phosphorylceramide ceramide 3 26C -> Ceramide 1-phosphate + 1D-myo-Inositol 1-phosphate  (mitochondria)
   Genes: COBRAProtein448

61. IPS phospholipase C (R459)
   H2O + Mannose inositol phosphorylceramide ceramide 3 26C -> Ceramide 1-phosphate(2-) + 1D-myo-Inositol 1-phosphate  (mitochondria)
   Genes: COBRAProtein448

62. IPS phospholipase C (R460)
   H2O + Mannose inositol phosphorylceramide ceramide 3 26C -> Ceramide 1-phosphate(2-) + 1D-myo-Inositol 1-phosphate  (mitochondria)
   Genes: COBRAProtein448

63. IPS phospholipase C (R461)
   H2O + Mannose inositol phosphorylceramide ceramide 3 26C -> Ceramide 1-phosphate(2-) + 1D-myo-Inositol 1-phosphate  (mitochondria)
   Genes: COBRAProtein448

64. IPS phospholipase C (R462)
   H2O + Mannose inositol phosphorylceramide ceramide 3 26C -> Ceramide 1-phosphate(2-) + 1D-myo-Inositol 1-phosphate  (mitochondria)
   Genes: COBRAProtein448

65. IPS phospholipase C (R463)
   H2O + Mannose inositol phosphorylceramide ceramide 3 26C -> Trihexosyl ceramide + 1D-myo-Inositol 1-phosphate  (mitochondria)
   Genes: COBRAProtein448

66. IPS phospholipase C (R464)
   H2O + Mannose inositol phosphorylceramide ceramide 3 26C -> Trihexosyl ceramide + 1D-myo-Inositol 1-phosphate  (mitochondria)
   Genes: COBRAProtein448

67. IPS phospholipase C (R465)
   H2O + Mannose inositol phosphorylceramide ceramide 3 26C -> Trihexosyl ceramide + 1D-myo-Inositol 1-phosphate  (mitochondria)
   Genes: COBRAProtein448

68. IPS phospholipase C (R466)
   H2O + Mannose inositol phosphorylceramide ceramide 3 26C -> Trihexosyl ceramide + 1D-myo-Inositol 1-phosphate  (mitochondria)
   Genes: COBRAProtein448

69. IPS phospholipase C (R467)
   H2O + Phosphatidylinositol mannoside (tuberculosis) -> Ceramide 1-phosphate + 1D-myo-Inositol 1-phosphate  (mitochondria)
   Genes: COBRAProtein448

70. IPS phospholipase C (R468)
   H2O + Phosphatidylinositol mannoside (tuberculosis) -> Ceramide 1-phosphate + 1D-myo-Inositol 1-phosphate  (mitochondria)
   Genes: COBRAProtein448

71. IPS phospholipase C (R469)
   H2O + Mannose inositol phosphorylceramide ceramide 3 26C -> Ceramide 1-phosphate(2-) + 1D-myo-Inositol 1-phosphate  (mitochondria)
   Genes: COBRAProtein448

72. IPS phospholipase C (R470)
   H2O + Mannose inositol phosphorylceramide ceramide 3 26C -> Ceramide 1-phosphate(2-) + 1D-myo-Inositol 1-phosphate  (mitochondria)
   Genes: COBRAProtein448

73. IPS phospholipase C (R471)
   H2O + Mannose inositol phosphorylceramide ceramide 3 26C -> Ceramide 1-phosphate(2-) + 1D-myo-Inositol 1-phosphate  (mitochondria)
   Genes: COBRAProtein448

74. IPS phospholipase C (R472)
   H2O + Mannose inositol phosphorylceramide ceramide 3 26C -> Ceramide 1-phosphate(2-) + 1D-myo-Inositol 1-phosphate  (mitochondria)
   Genes: COBRAProtein448

75. IPS phospholipase C (R473)
   H2O + Phosphatidylinositol mannoside (tuberculosis) -> Trihexosyl ceramide + 1D-myo-Inositol 1-phosphate  (mitochondria)
   Genes: COBRAProtein448

76. IPS phospholipase C (R474)
   H2O + Phosphatidylinositol mannoside (tuberculosis) -> Trihexosyl ceramide + 1D-myo-Inositol 1-phosphate  (mitochondria)
   Genes: COBRAProtein448

77. IPS phospholipase C (R475)
   H2O + Phosphatidylinositol mannoside (tuberculosis) -> Trihexosyl ceramide + 1D-myo-Inositol 1-phosphate  (mitochondria)
   Genes: COBRAProtein448

78. IPS phospholipase C (R476)
   H2O + Phosphatidylinositol mannoside (tuberculosis) -> Trihexosyl ceramide + 1D-myo-Inositol 1-phosphate  (mitochondria)
   Genes: COBRAProtein448

79. IPS phospholipase C (R477)
   H2O + CDP-Inositol -> Ceramide 1-phosphate + 1D-myo-Inositol 1-phosphate  (endoplasmic reticulum)
   Genes: COBRAProtein448

80. IPS phospholipase C (R478)
   H2O + CDP-Inositol -> Ceramide 1-phosphate + 1D-myo-Inositol 1-phosphate  (endoplasmic reticulum)
   Genes: COBRAProtein448

81. IPS phospholipase C (R479)
   H2O + CDP-Inositol -> Ceramide 1-phosphate(2-) + 1D-myo-Inositol 1-phosphate  (endoplasmic reticulum)
   Genes: COBRAProtein448

82. IPS phospholipase C (R480)
   H2O + CDP-Inositol -> Ceramide 1-phosphate(2-) + 1D-myo-Inositol 1-phosphate  (endoplasmic reticulum)
   Genes: COBRAProtein448

83. IPS phospholipase C (R481)
   H2O + CDP-Inositol -> Ceramide 1-phosphate(2-) + 1D-myo-Inositol 1-phosphate  (endoplasmic reticulum)
   Genes: COBRAProtein448

84. IPS phospholipase C (R482)
   H2O + CDP-Inositol -> Ceramide 1-phosphate(2-) + 1D-myo-Inositol 1-phosphate  (endoplasmic reticulum)
   Genes: COBRAProtein448

85. IPS phospholipase C (R483)
   H2O + CDP-Inositol -> Trihexosyl ceramide + 1D-myo-Inositol 1-phosphate  (endoplasmic reticulum)
   Genes: COBRAProtein448

86. IPS phospholipase C (R484)
   H2O + CDP-Inositol -> Trihexosyl ceramide + 1D-myo-Inositol 1-phosphate  (endoplasmic reticulum)
   Genes: COBRAProtein448

87. IPS phospholipase C (R485)
   H2O + CDP-Inositol -> Trihexosyl ceramide + 1D-myo-Inositol 1-phosphate  (endoplasmic reticulum)
   Genes: COBRAProtein448

88. IPS phospholipase C (R486)
   H2O + CDP-Inositol -> Trihexosyl ceramide + 1D-myo-Inositol 1-phosphate  (endoplasmic reticulum)
   Genes: COBRAProtein448

89. serine palmitotransferase (R722), EC 2.3.1.50
   Palmitoyl-CoA + L-Serine -> 3 Dehydrosphinganine + Coenzyme A + Carbon monoxide  (endoplasmic reticulum)
   Genes: COBRAProtein617 and COBRAProtein618

90. Ceramide-1 synthase (26C) (R2124)
   Hexacosanoyl-CoA + Sphinganine -> Ps hs 18 1 18 1 + Coenzyme A + Ceramide 1 Sphinganinen C260  (cytoplasm)
   Genes: COBRAProtein233 or COBRAProtein1019

91. Inositol phosphorylceramide synthase (ceramide-1, 26C), yeast-specific (R2148)
   0.01 1-phosphatidyl-1D-myo-inositol + Ceramide 1 Sphinganinen C260 -> 0.01 1,2-Diacyl-sn-glycerol + 0.01 Inositol phosphorylceramide ceramide 1 26C yeast specific  (cytoplasm)
   Genes: COBRAProtein1023

92. mannose-inositol phosphorylceramide synthase (ceramide-1, 26C), yeast-specific (R2149)
   GDP-D-mannose + 0.01 Inositol phosphorylceramide ceramide 1 26C yeast specific -> Ps hs 18 1 18 1 + GDP + 0.01 Mannose inositol phosphorylceramide ceramide 3 26C  (cytoplasm)
   Genes: COBRAProtein1024 and COBRAProtein1025

93. Ceramide-1 synthase (24C) (R2127)
   3-oxo-tetracosanoyl-CoA + Sphinganine -> Ps hs 18 1 18 1 + Coenzyme A + Ceramide 1 Sphinganinen C240  (cytoplasm)
   Genes: COBRAProtein233 or COBRAProtein1019

94. Inositol phosphorylceramide synthase (ceramide-1, 24C), yeast-specific (R2143)
   0.01 1-phosphatidyl-1D-myo-inositol + Ceramide 1 Sphinganinen C240 -> 0.01 1,2-Diacyl-sn-glycerol + 0.01 Inositol phosphorylceramide ceramide 1 24C yeast specific  (cytoplasm)
   Genes: COBRAProtein1023

95. mannose-inositiol phophorylceramide synthase (ceramide-1, 24C), yeast-specific (R2146)
   GDP-D-mannose + 0.01 Inositol phosphorylceramide ceramide 1 24C yeast specific -> Ps hs 18 1 18 1 + GDP + 0.01 Mannose inositol phosphorylceramide ceramide 3 26C  (cytoplasm)
   Genes: COBRAProtein1024 and COBRAProtein1025

96. Ceramide-2 synthase (24C) (R2129)
   3-oxo-tetracosanoyl-CoA + Phytosphingosine -> Ps hs 18 1 18 1 + Coenzyme A + Ceramide 2 Phytosphingosinen C240  (cytoplasm)
   Genes: COBRAProtein233 or COBRAProtein1019

97. Inositol phosphorylceramide synthase (ceramide-2, 24C), yeast-specific (R2151)
   0.01 1-phosphatidyl-1D-myo-inositol + Ceramide 2 Phytosphingosinen C240 -> 0.01 1,2-Diacyl-sn-glycerol + 0.01 Inositol phosphorylceramide ceramide 2 24C yeast specific  (cytoplasm)
   Genes: COBRAProtein1023

98. mannose-inositol phosphorylceramide synthase (ceramide-2, 24C), yeast-specific (R2152)
   GDP-D-mannose + 0.01 Inositol phosphorylceramide ceramide 2 24C yeast specific -> Ps hs 18 1 18 1 + GDP + 0.01 Mannose inositol phosphorylceramide ceramide 3 26C  (cytoplasm)
   Genes: COBRAProtein1024 and COBRAProtein1025

99. Ceramide-2 synthase (26C) (R2132)
   Hexacosanoyl-CoA + Phytosphingosine -> Ps hs 18 1 18 1 + Coenzyme A + Ceramide 2 Phytosphingosinen C260  (cytoplasm)
   Genes: COBRAProtein233 or COBRAProtein1019

100. Inositol phosphoryceramide synthase (ceramide-2, 26C), yeast-specific (R2154)
   0.01 1-phosphatidyl-1D-myo-inositol + Ceramide 2 Phytosphingosinen C260 -> 0.01 1,2-Diacyl-sn-glycerol + 0.01 Inositol phosphorylceramide ceramide 2 26C yeast specific  (cytoplasm)
   Genes: COBRAProtein1023

101. mannose-inositol phosphorylceramide synthase (ceramide-2, 26C), yeast-specific (R2155)
   GDP-D-mannose + 0.01 Inositol phosphorylceramide ceramide 2 26C yeast specific -> Ps hs 18 1 18 1 + GDP + 0.01 Mannose inositol phosphorylceramide ceramide 3 26C  (cytoplasm)
   Genes: COBRAProtein1024 and COBRAProtein1025

102. Inositol phosphorylceramide synthase (ceramide-3, 24C), yeast-specific (R2157)
   0.01 1-phosphatidyl-1D-myo-inositol + Ceramide 3 Phytosphingosinen C240OH -> 0.01 1,2-Diacyl-sn-glycerol + 0.01 Inositol phosphorylceramide ceramide 3 24C yeast specific  (cytoplasm)
   Genes: COBRAProtein1023

103. mannose-inositol phosphorylceramide synthase (ceramide-3, 24C), yeast-specific (R2159)
   GDP-D-mannose + 0.01 Inositol phosphorylceramide ceramide 3 24C yeast specific -> Ps hs 18 1 18 1 + GDP + 0.01 Mannose inositol phosphorylceramide ceramide 3 26C  (cytoplasm)
   Genes: COBRAProtein1024 and COBRAProtein1025

104. Inositol phosphorylceramide synthase (ceramide-3, 26C), yeast-specific (R2161)
   0.01 1-phosphatidyl-1D-myo-inositol + Ceramide 3 Phytosphingosinen C260OH -> 0.01 1,2-Diacyl-sn-glycerol + 0.01 Inositol phosphorylceramide ceramide 3 26C yeast specific  (cytoplasm)
   Genes: COBRAProtein1023

105. mannose-inositol phosphorylceramide synthase (ceramide-3, 26C), yeast-specific (R2162)
   GDP-D-mannose + 0.01 Inositol phosphorylceramide ceramide 3 26C yeast specific -> Ps hs 18 1 18 1 + GDP + 0.01 Mannose inositol phosphorylceramide ceramide 3 26C  (cytoplasm)
   Genes: COBRAProtein1024 and COBRAProtein1025

Genes: COBRAProtein42, COBRAProtein231, COBRAProtein232, COBRAProtein233, COBRAProtein275, COBRAProtein448, COBRAProtein583, COBRAProtein617, COBRAProtein618, COBRAProtein624, COBRAProtein625, COBRAProtein1019, COBRAProtein1023, COBRAProtein1024, COBRAProtein1025